161 (emmaatlls/git_repository_emma): Aromatic Compound degradation
Organism: an organism or community that the file does not name
7 reactions and 4 genes.
The model file names no subsystems; reactions are grouped by the subsystem or pathway that their identifiers have in BiGG, VMH, KEGG or MetaCyc, so a group may be only a fragment of its pathway.

- ATP + Benzoate + Coenzyme A + 4 H+ => AMP + Benzoyl-CoA + Diphosphate in the cytosol. Benzoate CoA ligase (EC 6.2.1.25), encoded by JKJGDJ_01490.
- Coenzyme A + 4 H+ + O-Succinylbenzoyl-CoA <=> Benzoyl-CoA + Succinyl-CoA in the cytosol. Benzoylsuccinyl-CoA thiolase, no gene assigned.
- 4-Hydroxybenzoate + Succinyl-CoA <=> 4 hydroxybenoyl CoA + Succinate in the cytosol. Succinyl:4-hydroxybenzoate CoA transferase, no gene assigned.
- 4-Hydroxybenzoate + ATP + Coenzyme A => 4 hydroxybenoyl CoA + AMP + Diphosphate in the cytosol. 4-hydroxybenzoate--coenzyme A ligase (EC 6.2.1.27), encoded by JKJGDJ_01490.
- P-Cresol [periplasm] <=> P-Cresol [extracellular space]. P-cresol transport vis diffusion (extra-organism to periplasm), encoded by JKJGDJ_03979.
- H2O + E-Phenylitaconyl-CoA <=> (Hydroxymethylphenyl)succinyl-CoA in the cytosol. Phenylitaconyl-CoA hydratase (EC 4.2.1.-), encoded by JKJGDJ_01600.
- (Hydroxymethylphenyl)succinyl-CoA + Nicotinamide adenine dinucleotide <=> H+ + Nicotinamide adenine dinucleotide - reduced + O-Succinylbenzoyl-CoA in the cytosol. 2-[hydroxy(phenyl)methyl]-succinyl-CoA dehydrogenase, encoded by JKJGDJ_05226.

Genes: JKJGDJ_01490, JKJGDJ_03979, JKJGDJ_05226, JKJGDJ_01600